One subsystem of SRR9220645.asm1 (Gibbons-Lab/2021_microbiome_course_data), a genome-scale metabolic model of an organism or community that the file does not name: 3 reactions and 6 genes.
The model file names no subsystems; reactions are grouped by the subsystem or pathway that their identifiers have in BiGG, VMH, KEGG or MetaCyc, so a group may be only a fragment of its pathway.

1. Alcohol dehydrogenase  glycerol  NADP, EC 1.1.1.2, 1.1.1.21, 1.1.1.372, 1.1.1.72
   D-Glyceraldehyde + H+ + NADPH <-> Glycerol + NADP+  (cytosol)
   Genes: k141_127_117 or k141_185_30 or k141_44_25 or k141_82_11

2. Dihydroxyacetone kinase, EC 2.7.1.29
   ATP + Dihydroxyacetone -> ADP + Dihydroxyacetone phosphate + H+  (cytosol)
   Genes: k141_98_34

3. D-Glyceraldehyde dehydrogenase, EC 1.2.1.3
   D-Glyceraldehyde + H2O + NAD+ -> (R)-Glycerate + 2 H+ + NADH  (cytosol)
   Genes: k141_48_20

Subsystem: Glycerolipid metabolism